One subsystem of PlantCoreMetabolism v1.3.0 (ljs1002/Cannell-et-al-Marchantia-carbon-conversion-efficiency), a genome-scale metabolic model of an organism or community that the file does not name: 4 reactions.

1. RXN-7978:NIL, EC 1.14.13.90
   CPD1F-130 + 2 H+ + 2 Reduced_ferredoxins + OXYGEN-MOLECULE -> CPD1F-131 + H2O + 2 Oxidized_ferredoxins  (plastid)

2. RXN-7979:NIL, EC 1.14.13.90
   OXYGEN-MOLECULE + 2 H+ + 2 Reduced_ferredoxins + CPD1F-131 -> 2 Oxidized_ferredoxins + H2O + CPD1F-133  (plastid)

3. RXN-7984:NIL, EC 1.10.99.3
   L-Ascorbate + CPD1F-133 -> H2O + CPD1F-131 + L-DEHYDRO-ASCORBATE  (plastid)

4. RXN-7985:NIL, EC 1.10.99.3
   L-Ascorbate + CPD1F-131 -> H2O + CPD1F-130 + L-DEHYDRO-ASCORBATE  (plastid)

Subsystem: antheraxanthin and violaxanthin biosynthesis